eco_cell (igem2016-uoft-drylab/gol_FBA): Glycerophospholipid Metabolism (part 2 of 2)
Organism: Escherichia coli str. K-12 substr. MG1655
246 reactions and 24 genes.

125. 2-acyl-glycerophospho-glycerol acyltransferase (n-C18:1), EC 2.3.1.40
   2-Acyl-sn-glycero-3-phosphoglycerol (n-C18:1) + octadecenoate (n-C18:1) + ATP → Phosphatidylglycerol (dioctadec-11-enoyl, n-C18:1) + AMP + Diphosphate  (cytoplasm)
   Genes: aas

126. aldose reductase (acetol)
   Nicotinamide adenine dinucleotide - reduced + H+ + Acetol → (R)-Propane-1,2-diol + Nicotinamide adenine dinucleotide  (cytoplasm)
   Genes: gldA

127. Glycerophosphodiester phosphodiesterase (Glycerophosphocholine), EC 3.1.4.46
   sn-Glycero-3-phosphocholine + H2O → H+ + Glycerol 3-phosphate + Choline  (cytoplasm)
   Genes: ugpQ

128. Glycerophosphodiester phosphodiesterase (Glycerophosphocholine), EC 3.1.4.46
   sn-Glycero-3-phosphocholine + H2O → Choline + Glycerol 3-phosphate + H+  (periplasm)
   Genes: glpQ

129. Glycerophosphodiester phosphodiesterase (Glycerophosphoserine), EC 3.1.4.46
   Glycerophosphoserine + H2O → H+ + Glycerol 3-phosphate + L-Serine  (cytoplasm)
   Genes: ugpQ

130. Glycerophosphodiester phosphodiesterase (Glycerophosphoserine), EC 3.1.4.46
   Glycerophosphoserine + H2O → L-Serine + Glycerol 3-phosphate + H+  (periplasm)
   Genes: glpQ

131. Glycerophosphodiester phosphodiesterase (Glycerophosphoinositol), EC 3.1.4.46
   sn-Glycero-3-phospho-1-inositol + H2O → H+ + Glycerol 3-phosphate + myo-Inositol  (cytoplasm)
   Genes: ugpQ

132. Glycerophosphodiester phosphodiesterase (Glycerophosphoinositol), EC 3.1.4.46
   sn-Glycero-3-phospho-1-inositol + H2O → Glycerol 3-phosphate + H+ + myo-Inositol  (periplasm)
   Genes: glpQ

133. Lysophospholipase L2 (2-acylglycerophosphotidate, n-C12:0), EC 3.1.1.5
   2-dodecanoyl-sn-glycerol 3-phosphate + H2O → Dodecanoate (n-C12:0) + Glycerol 3-phosphate + 2 H+  (cytoplasm)
   Genes: pldB

134. Lysophospholipase L2 (2-acylglycerophosphotidate, n-C14:0), EC 3.1.1.5
   2-tetradecanoyl-sn-glycerol 3-phosphate + H2O → Glycerol 3-phosphate + tetradecanoate (n-C14:0) + 2 H+  (cytoplasm)
   Genes: pldB

135. Lysophospholipase L2 (2-acylglycerophosphotidate, n-C14:1), EC 3.1.1.5
   2-tetradec-7-enoyl-sn-glycerol 3-phosphate + H2O → 2 H+ + Glycerol 3-phosphate + tetradecenoate (n-C14:1)  (cytoplasm)
   Genes: pldB

136. Lysophospholipase L2 (2-acylglycerophosphotidate, n-C16:0), EC 3.1.1.5
   2-hexadecanoyl-sn-glycerol 3-phosphate + H2O → Glycerol 3-phosphate + 2 H+ + Hexadecanoate (n-C16:0)  (cytoplasm)
   Genes: pldB

137. Lysophospholipase L2 (2-acylglycerophosphotidate, n-C16:1), EC 3.1.1.5
   2-hexadec-9-enoyl-sn-glycerol 3-phosphate + H2O → Hexadecenoate (n-C16:1) + Glycerol 3-phosphate + 2 H+  (cytoplasm)
   Genes: pldB

138. Lysophospholipase L2 (2-acylglycerophosphotidate, n-C18:0), EC 3.1.1.5
   2-octadecanoyl-sn-glycerol 3-phosphate + H2O → Glycerol 3-phosphate + octadecanoate (n-C18:0) + 2 H+  (cytoplasm)
   Genes: pldB

139. Lysophospholipase L2 (2-acylglycerophosphotidate, n-C18:1), EC 3.1.1.5
   2-octadec-11-enoyl-sn-glycerol 3-phosphate + H2O → Glycerol 3-phosphate + 2 H+ + octadecenoate (n-C18:1)  (cytoplasm)
   Genes: pldB

140. Lysophospholipase L2 (2-acylglycerophosphoethanolamine, n-C12:0), EC 3.1.1.5
   2-Acyl-sn-glycero-3-phosphoethanolamine (n-C12:0) + H2O → sn-Glycero-3-phosphoethanolamine + Dodecanoate (n-C12:0) + H+  (cytoplasm)
   Genes: pldB

141. Lysophospholipase L2 (2-acylglycerophosphoethanolamine, n-C14:0), EC 3.1.1.5
   2-Acyl-sn-glycero-3-phosphoethanolamine (n-C14:0) + H2O → H+ + sn-Glycero-3-phosphoethanolamine + tetradecanoate (n-C14:0)  (cytoplasm)
   Genes: pldB

142. Lysophospholipase L2 (2-acylglycerophosphoethanolamine, n-C14:1), EC 3.1.1.5
   2-Acyl-sn-glycero-3-phosphoethanolamine (n-C14:1) + H2O → H+ + sn-Glycero-3-phosphoethanolamine + tetradecenoate (n-C14:1)  (cytoplasm)
   Genes: pldB

143. Lysophospholipase L2 (2-acylglycerophosphoethanolamine, n-C16:0), EC 3.1.1.5
   2-Acyl-sn-glycero-3-phosphoethanolamine (n-C16:0) + H2O → sn-Glycero-3-phosphoethanolamine + Hexadecanoate (n-C16:0) + H+  (cytoplasm)
   Genes: pldB

144. Lysophospholipase L2 (2-acylglycerophosphoethanolamine, n-C16:1), EC 3.1.1.5
   2-Acyl-sn-glycero-3-phosphoethanolamine (n-C16:1) + H2O → Hexadecenoate (n-C16:1) + H+ + sn-Glycero-3-phosphoethanolamine  (cytoplasm)
   Genes: pldB

145. Lysophospholipase L2 (2-acylglycerophosphoethanolamine, n-C18:0), EC 3.1.1.5
   2-Acyl-sn-glycero-3-phosphoethanolamine (n-C18:0) + H2O → sn-Glycero-3-phosphoethanolamine + H+ + octadecanoate (n-C18:0)  (cytoplasm)
   Genes: pldB

146. Lysophospholipase L2 (2-acylglycerophosphoethanolamine, n-C18:1), EC 3.1.1.5
   2-Acyl-sn-glycero-3-phosphoethanolamine (n-C18:1) + H2O → H+ + sn-Glycero-3-phosphoethanolamine + octadecenoate (n-C18:1)  (cytoplasm)
   Genes: pldB

147. Lysophospholipase L2 (2-acylglycerophosphoglycerol, n-C12:0), EC 3.1.1.5
   2-Acyl-sn-glycero-3-phosphoglycerol (n-C12:0) + H2O → Glycerophosphoglycerol + Dodecanoate (n-C12:0) + H+  (cytoplasm)
   Genes: pldB

148. Lysophospholipase L2 (2-acylglycerophosphoglycerol, n-C14:0), EC 3.1.1.5
   2-Acyl-sn-glycero-3-phosphoglycerol (n-C14:0) + H2O → H+ + Glycerophosphoglycerol + tetradecanoate (n-C14:0)  (cytoplasm)
   Genes: pldB

149. Lysophospholipase L2 (2-acylglycerophosphoglycerol, n-C14:1), EC 3.1.1.5
   2-Acyl-sn-glycero-3-phosphoglycerol (n-C14:1) + H2O → Glycerophosphoglycerol + H+ + tetradecenoate (n-C14:1)  (cytoplasm)
   Genes: pldB

150. Lysophospholipase L2 (2-acylglycerophosphoglycerol, n-C16:0), EC 3.1.1.5
   2-Acyl-sn-glycero-3-phosphoglycerol (n-C16:0) + H2O → Glycerophosphoglycerol + H+ + Hexadecanoate (n-C16:0)  (cytoplasm)
   Genes: pldB

151. Lysophospholipase L2 (2-acylglycerophosphoglycerol, n-C16:1), EC 3.1.1.5
   2-Acyl-sn-glycero-3-phosphoglycerol (n-C16:1) + H2O → Hexadecenoate (n-C16:1) + Glycerophosphoglycerol + H+  (cytoplasm)
   Genes: pldB

152. Lysophospholipase L2 (2-acylglycerophosphoglycerol, n-C18:0), EC 3.1.1.5
   2-Acyl-sn-glycero-3-phosphoglycerol (n-C18:0) + H2O → Glycerophosphoglycerol + H+ + octadecanoate (n-C18:0)  (cytoplasm)
   Genes: pldB

153. Lysophospholipase L2 (2-acylglycerophosphoglycerol, n-C18:1), EC 3.1.1.5
   2-Acyl-sn-glycero-3-phosphoglycerol (n-C18:1) + H2O → H+ + Glycerophosphoglycerol + octadecenoate (n-C18:1)  (cytoplasm)
   Genes: pldB

154. phosphatidylglycerol phosphate phosphatase (periplasm, n-C14:0), EC 3.1.3.27
   Phosphatidylglycerophosphate (didodecanoyl, n-C12:0) + H2O → Phosphatidylglycerol (didodecanoyl, n-C12:0) + Phosphate  (periplasm)
   Genes: pgpA or pgpB

155. cardiolipin synthase (periplasmic, n-C12:0)
   2 Phosphatidylglycerol (didodecanoyl, n-C12:0) ⇌ Glycerol + cardiolipin (tetradodecanoyl, n-C12:0)  (periplasm)
   Genes: clsB or clsA

156. cardiolipin hydrolase (periplasm, n-C12:0)
   H2O + cardiolipin (tetradodecanoyl, n-C12:0) → Phosphatidylglycerol (didodecanoyl, n-C12:0) + 1,2-didodecanoyl-sn-glycerol 3-phosphate + H+  (periplasm)

157. Phosphatidate phosphatase (periplasmic, n-C12:0), EC 3.1.3.4
   1,2-didodecanoyl-sn-glycerol 3-phosphate + H2O → 1,2-Diacyl-sn-glycerol (didodecanoyl, n-C12:0) + Phosphate  (periplasm)
   Genes: pgpB

158. Phospholipase A1 (phosphatidate, n-C12:0) (periplasm), EC 3.1.1.32
   H2O + 1,2-didodecanoyl-sn-glycerol 3-phosphate → 2-dodecanoyl-sn-glycerol 3-phosphate + Dodecanoate (n-C12:0)  (periplasm)
   Genes: pldA

159. Phospholipase A2 (phosphatidate, n-C12:0) (periplasm), EC 3.1.1.4
   1,2-didodecanoyl-sn-glycerol 3-phosphate + H2O → Dodecanoate (n-C12:0) + 1-dodecanoyl-sn-glycerol 3-phosphate + H+  (periplasm)
   Genes: pldA

160. Lysophospholipase L1 (2-acylglycerophosphotidate, n-C12:0) (periplasm), EC 3.1.1.5
   1-dodecanoyl-sn-glycerol 3-phosphate + H2O → Dodecanoate (n-C12:0) + Glycerol 3-phosphate + H+  (periplasm)
   Genes: tesA

161. Phospholipase A1 (phosphatidylglycerol, n-C12:0) (periplasm), EC 3.1.1.32
   Phosphatidylglycerol (didodecanoyl, n-C12:0) + H2O → Dodecanoate (n-C12:0) + 2-Acyl-sn-glycero-3-phosphoglycerol (n-C12:0) + H+  (periplasm)
   Genes: pldA

162. Phospholipase A2 (phosphatidylglycerol, n-C12:0) (periplasm), EC 3.1.1.4
   H2O + Phosphatidylglycerol (didodecanoyl, n-C12:0) → Dodecanoate (n-C12:0) + 1-Acyl-sn-glycero-3-phosphoglycerol (n-C12:0) + H+  (periplasm)
   Genes: pldA

163. Lysophospholipase L1 (2-acylglycerophosphoglycerol, n-C12:0) (periplasm), EC 3.1.1.5
   H2O + 1-Acyl-sn-glycero-3-phosphoglycerol (n-C12:0) → Glycerophosphoglycerol + Dodecanoate (n-C12:0) + H+  (periplasm)
   Genes: tesA

164. Glycerophosphodiester phosphodiesterase (Glycerophosphoglycerol), EC 3.1.4.46
   Glycerophosphoglycerol + H2O → Glycerol + Glycerol 3-phosphate + H+  (periplasm)
   Genes: glpQ

165. cardiolipin synthase (periplasmic, n-C14:0)
   2 Phosphatidylglycerol (ditetradecanoyl, n-C14:0) ⇌ Glycerol + cardiolipin (tetratetradecanoyl, n-C14:0)  (periplasm)
   Genes: clsA or clsB

166. cardiolipin hydrolase (periplasm, n-C14:0)
   cardiolipin (tetratetradecanoyl, n-C14:0) + H2O → Phosphatidylglycerol (ditetradecanoyl, n-C14:0) + H+ + 1,2-ditetradecanoyl-sn-glycerol 3-phosphate  (periplasm)

167. Phosphatidate phosphatase (periplasmic, n-C14:0), EC 3.1.3.4
   H2O + 1,2-ditetradecanoyl-sn-glycerol 3-phosphate → 1,2-Diacyl-sn-glycerol (ditetradecanoyl, n-C14:0) + Phosphate  (periplasm)
   Genes: pgpB

168. Phospholipase A1 (phosphatidate, n-C14:0) (periplasm), EC 3.1.1.32
   H2O + 1,2-ditetradecanoyl-sn-glycerol 3-phosphate → 2-tetradecanoyl-sn-glycerol 3-phosphate + tetradecanoate (n-C14:0)  (periplasm)
   Genes: pldA

169. Phospholipase A2 (phosphatidate, n-C14:0) (periplasm), EC 3.1.1.4
   1,2-ditetradecanoyl-sn-glycerol 3-phosphate + H2O → 1-tetradecanoyl-sn-glycerol 3-phosphate + H+ + tetradecanoate (n-C14:0)  (periplasm)
   Genes: pldA

170. Lysophospholipase L1 (2-acylglycerophosphotidate, n-C14:0) (periplasm), EC 3.1.1.5
   1-tetradecanoyl-sn-glycerol 3-phosphate + H2O → Glycerol 3-phosphate + H+ + tetradecanoate (n-C14:0)  (periplasm)
   Genes: tesA

171. Phospholipase A1 (phosphatidylglycerol, n-C14:0) (periplasm), EC 3.1.1.32
   H2O + Phosphatidylglycerol (ditetradecanoyl, n-C14:0) → 2-Acyl-sn-glycero-3-phosphoglycerol (n-C14:0) + H+ + tetradecanoate (n-C14:0)  (periplasm)
   Genes: pldA

172. Phospholipase A2 (phosphatidylglycerol, n-C14:0) (periplasm), EC 3.1.1.4
   Phosphatidylglycerol (ditetradecanoyl, n-C14:0) + H2O → 1-Acyl-sn-glycero-3-phosphoglycerol (n-C14:0) + H+ + tetradecanoate (n-C14:0)  (periplasm)
   Genes: pldA

173. Lysophospholipase L1 (2-acylglycerophosphoglycerol, n-C14:0) (periplasm), EC 3.1.1.5
   1-Acyl-sn-glycero-3-phosphoglycerol (n-C14:0) + H2O → Glycerophosphoglycerol + H+ + tetradecanoate (n-C14:0)  (periplasm)
   Genes: tesA

174. cardiolipin synthase (periplasmic, n-C14:1)
   2 Phosphatidylglycerol (ditetradec-7-enoyl, n-C14:1) ⇌ Glycerol + cardiolipin (tetratetradec-7-enoyl, n-C14:1)  (periplasm)
   Genes: clsB or clsA

175. cardiolipin hydrolase (periplasm, n-C14:1)
   cardiolipin (tetratetradec-7-enoyl, n-C14:1) + H2O → 1,2-ditetradec-7-enoyl-sn-glycerol 3-phosphate + Phosphatidylglycerol (ditetradec-7-enoyl, n-C14:1) + H+  (periplasm)

176. Phosphatidate phosphatase (periplasmic, n-C14:1), EC 3.1.3.4
   1,2-ditetradec-7-enoyl-sn-glycerol 3-phosphate + H2O → 1,2-Diacyl-sn-glycerol (ditetradec-7-enoyl, n-C14:1) + Phosphate  (periplasm)
   Genes: pgpB

177. Phospholipase A1 (phosphatidate, n-C14:1) (periplasm), EC 3.1.1.32
   1,2-ditetradec-7-enoyl-sn-glycerol 3-phosphate + H2O → tetradecenoate (n-C14:1) + 2-tetradec-7-enoyl-sn-glycerol 3-phosphate  (periplasm)
   Genes: pldA

178. Phospholipase A2 (phosphatidate, n-C14:1) (periplasm), EC 3.1.1.4
   1,2-ditetradec-7-enoyl-sn-glycerol 3-phosphate + H2O → tetradecenoate (n-C14:1) + 1-tetradec-7-enoyl-sn-glycerol 3-phosphate + H+  (periplasm)
   Genes: pldA

179. Lysophospholipase L1 (2-acylglycerophosphotidate, n-C14:1) (periplasm), EC 3.1.1.5
   H2O + 1-tetradec-7-enoyl-sn-glycerol 3-phosphate → tetradecenoate (n-C14:1) + Glycerol 3-phosphate + H+  (periplasm)
   Genes: tesA

180. Phospholipase A1 (phosphatidylglycerol, n-C14:1) (periplasm), EC 3.1.1.32
   Phosphatidylglycerol (ditetradec-7-enoyl, n-C14:1) + H2O → tetradecenoate (n-C14:1) + 2-Acyl-sn-glycero-3-phosphoglycerol (n-C14:1) + H+  (periplasm)
   Genes: pldA

181. Phospholipase A2 (phosphatidylglycerol, n-C14:1) (periplasm), EC 3.1.1.4
   Phosphatidylglycerol (ditetradec-7-enoyl, n-C14:1) + H2O → tetradecenoate (n-C14:1) + 1-Acyl-sn-glycero-3-phosphoglycerol (n-C14:1) + H+  (periplasm)
   Genes: pldA

182. Lysophospholipase L1 (2-acylglycerophosphoglycerol, n-C14:1) (periplasm), EC 3.1.1.5
   H2O + 1-Acyl-sn-glycero-3-phosphoglycerol (n-C14:1) → tetradecenoate (n-C14:1) + Glycerophosphoglycerol + H+  (periplasm)
   Genes: tesA

183. cardiolipin synthase (periplasmic, n-C16:0)
   2 Phosphatidylglycerol (dihexadecanoyl, n-C16:0) ⇌ Glycerol + cardiolipin (tetrahexadecanoyl, n-C16:0)  (periplasm)
   Genes: clsB or clsA

184. cardiolipin hydrolase (periplasm, n-C16:0)
   cardiolipin (tetrahexadecanoyl, n-C16:0) + H2O → 1,2-dihexadecanoyl-sn-glycerol 3-phosphate + Phosphatidylglycerol (dihexadecanoyl, n-C16:0) + H+  (periplasm)

185. Phosphatidate phosphatase (periplasmic, n-C16:0), EC 3.1.3.4
   1,2-dihexadecanoyl-sn-glycerol 3-phosphate + H2O → 1,2-Diacyl-sn-glycerol (dihexadecanoyl, n-C16:0) + Phosphate  (periplasm)
   Genes: pgpB

186. Phospholipase A1 (phosphatidate, n-C16:0) (periplasm), EC 3.1.1.32
   1,2-dihexadecanoyl-sn-glycerol 3-phosphate + H2O → Hexadecanoate (n-C16:0) + 2-hexadecanoyl-sn-glycerol 3-phosphate  (periplasm)
   Genes: pldA

187. Phospholipase A2 (phosphatidate, n-C16:0) (periplasm), EC 3.1.1.4
   1,2-dihexadecanoyl-sn-glycerol 3-phosphate + H2O → 1-hexadecanoyl-sn-glycerol 3-phosphate + Hexadecanoate (n-C16:0) + H+  (periplasm)
   Genes: pldA

188. Lysophospholipase L1 (2-acylglycerophosphotidate, n-C16:0) (periplasm), EC 3.1.1.5
   1-hexadecanoyl-sn-glycerol 3-phosphate + H2O → Hexadecanoate (n-C16:0) + Glycerol 3-phosphate + H+  (periplasm)
   Genes: tesA

189. Phospholipase A1 (phosphatidylglycerol, n-C16:0) (periplasm), EC 3.1.1.32
   Phosphatidylglycerol (dihexadecanoyl, n-C16:0) + H2O → 2-Acyl-sn-glycero-3-phosphoglycerol (n-C16:0) + Hexadecanoate (n-C16:0) + H+  (periplasm)
   Genes: pldA

190. Phospholipase A2 (phosphatidylglycerol, n-C16:0) (periplasm), EC 3.1.1.4
   H2O + Phosphatidylglycerol (dihexadecanoyl, n-C16:0) → Hexadecanoate (n-C16:0) + 1-Acyl-sn-glycero-3-phosphoglycerol (n-C16:0) + H+  (periplasm)
   Genes: pldA

191. Lysophospholipase L1 (2-acylglycerophosphoglycerol, n-C16:0) (periplasm), EC 3.1.1.5
   H2O + 1-Acyl-sn-glycero-3-phosphoglycerol (n-C16:0) → Hexadecanoate (n-C16:0) + Glycerophosphoglycerol + H+  (periplasm)
   Genes: tesA

192. cardiolipin synthase (periplasmic, n-C16:1)
   2 Phosphatidylglycerol (dihexadec-9-enoyl, n-C16:1) ⇌ cardiolipin (tetrahexadec-9-enoyl, n-C16:1) + Glycerol  (periplasm)
   Genes: clsA or clsB

193. cardiolipin hydrolase (periplasm, n-C16:1)
   cardiolipin (tetrahexadec-9-enoyl, n-C16:1) + H2O → 1,2-dihexadec-9-enoyl-sn-glycerol 3-phosphate + Phosphatidylglycerol (dihexadec-9-enoyl, n-C16:1) + H+  (periplasm)

194. Phosphatidate phosphatase (periplasmic, n-C16:1), EC 3.1.3.4
   1,2-dihexadec-9-enoyl-sn-glycerol 3-phosphate + H2O → 1,2-Diacyl-sn-glycerol (dihexadec-9-enoyl, n-C16:1) + Phosphate  (periplasm)
   Genes: pgpB

195. Phospholipase A1 (phosphatidate, n-C16:1) (periplasm), EC 3.1.1.32
   1,2-dihexadec-9-enoyl-sn-glycerol 3-phosphate + H2O → 2-hexadec-9-enoyl-sn-glycerol 3-phosphate + Hexadecenoate (n-C16:1)  (periplasm)
   Genes: pldA

196. Phospholipase A2 (phosphatidate, n-C16:1) (periplasm), EC 3.1.1.4
   1,2-dihexadec-9-enoyl-sn-glycerol 3-phosphate + H2O → 1-hexadec-9-enoyl-sn-glycerol 3-phosphate + H+ + Hexadecenoate (n-C16:1)  (periplasm)
   Genes: pldA

197. Lysophospholipase L1 (2-acylglycerophosphotidate, n-C16:1) (periplasm), EC 3.1.1.5
   1-hexadec-9-enoyl-sn-glycerol 3-phosphate + H2O → H+ + Hexadecenoate (n-C16:1) + Glycerol 3-phosphate  (periplasm)
   Genes: tesA

198. Phospholipase A1 (phosphatidylglycerol, n-C16:1) (periplasm), EC 3.1.1.32
   Phosphatidylglycerol (dihexadec-9-enoyl, n-C16:1) + H2O → 2-Acyl-sn-glycero-3-phosphoglycerol (n-C16:1) + H+ + Hexadecenoate (n-C16:1)  (periplasm)
   Genes: pldA

199. Phospholipase A2 (phosphatidylglycerol, n-C16:1) (periplasm), EC 3.1.1.4
   Phosphatidylglycerol (dihexadec-9-enoyl, n-C16:1) + H2O → 1-Acyl-sn-glycero-3-phosphoglycerol (n-C16:1) + Hexadecenoate (n-C16:1) + H+  (periplasm)
   Genes: pldA

200. Lysophospholipase L1 (2-acylglycerophosphoglycerol, n-C16:1) (periplasm), EC 3.1.1.5
   H2O + 1-Acyl-sn-glycero-3-phosphoglycerol (n-C16:1) → Glycerophosphoglycerol + H+ + Hexadecenoate (n-C16:1)  (periplasm)
   Genes: tesA

201. cardiolipin synthase (periplasmic, n-C18:0)
   2 Phosphatidylglycerol (dioctadecanoyl, n-C18:0) ⇌ Glycerol + cardiolipin (tetraoctadecanoyl, n-C18:0)  (periplasm)
   Genes: clsB or clsA

202. cardiolipin hydrolase (periplasm, n-C18:0)
   H2O + cardiolipin (tetraoctadecanoyl, n-C18:0) → 1,2-dioctadecanoyl-sn-glycerol 3-phosphate + Phosphatidylglycerol (dioctadecanoyl, n-C18:0) + H+  (periplasm)

203. Phosphatidate phosphatase (periplasmic, n-C18:0), EC 3.1.3.4
   1,2-dioctadecanoyl-sn-glycerol 3-phosphate + H2O → 1,2-Diacyl-sn-glycerol (dioctadecanoyl, n-C18:0) + Phosphate  (periplasm)
   Genes: pgpB

204. Phospholipase A1 (phosphatidate, n-C18:0) (periplasm), EC 3.1.1.32
   1,2-dioctadecanoyl-sn-glycerol 3-phosphate + H2O → 2-octadecanoyl-sn-glycerol 3-phosphate + octadecanoate (n-C18:0)  (periplasm)
   Genes: pldA

205. Phospholipase A2 (phosphatidate, n-C18:0) (periplasm), EC 3.1.1.4
   1,2-dioctadecanoyl-sn-glycerol 3-phosphate + H2O → 1-octadecanoyl-sn-glycerol 3-phosphate + octadecanoate (n-C18:0) + H+  (periplasm)
   Genes: pldA

206. Lysophospholipase L1 (2-acylglycerophosphotidate, n-C18:0) (periplasm), EC 3.1.1.5
   H2O + 1-octadecanoyl-sn-glycerol 3-phosphate → octadecanoate (n-C18:0) + Glycerol 3-phosphate + H+  (periplasm)
   Genes: tesA

207. Phospholipase A1 (phosphatidylglycerol, n-C18:0) (periplasm), EC 3.1.1.32
   H2O + Phosphatidylglycerol (dioctadecanoyl, n-C18:0) → octadecanoate (n-C18:0) + 2-Acyl-sn-glycero-3-phosphoglycerol (n-C18:0) + H+  (periplasm)
   Genes: pldA

208. Phospholipase A2 (phosphatidylglycerol, n-C18:0) (periplasm), EC 3.1.1.4
   H2O + Phosphatidylglycerol (dioctadecanoyl, n-C18:0) → 1-Acyl-sn-glycero-3-phosphoglycerol (n-C18:0) + octadecanoate (n-C18:0) + H+  (periplasm)
   Genes: pldA

209. Lysophospholipase L1 (2-acylglycerophosphoglycerol, n-C18:0) (periplasm), EC 3.1.1.5
   1-Acyl-sn-glycero-3-phosphoglycerol (n-C18:0) + H2O → Glycerophosphoglycerol + H+ + octadecanoate (n-C18:0)  (periplasm)
   Genes: tesA

210. cardiolipin synthase (periplasmic, n-C18:1)
   2 Phosphatidylglycerol (dioctadec-11-enoyl, n-C18:1) ⇌ Glycerol + cardiolipin (tetraoctadec-11-enoyl, n-C18:1)  (periplasm)
   Genes: clsB or clsA

211. cardiolipin hydrolase (periplasm, n-C18:1)
   cardiolipin (tetraoctadec-11-enoyl, n-C18:1) + H2O → 1,2-dioctadec-11-enoyl-sn-glycerol 3-phosphate + Phosphatidylglycerol (dioctadec-11-enoyl, n-C18:1) + H+  (periplasm)

212. Phosphatidate phosphatase (periplasmic, n-C18:1), EC 3.1.3.4
   1,2-dioctadec-11-enoyl-sn-glycerol 3-phosphate + H2O → 1,2-Diacyl-sn-glycerol (dioctadec-11-enoyl, n-C18:1) + Phosphate  (periplasm)
   Genes: pgpB

213. Phospholipase A1 (phosphatidate, n-C18:1) (periplasm), EC 3.1.1.32
   1,2-dioctadec-11-enoyl-sn-glycerol 3-phosphate + H2O → 2-octadec-11-enoyl-sn-glycerol 3-phosphate + octadecenoate (n-C18:1)  (periplasm)
   Genes: pldA

214. Phospholipase A2 (phosphatidate, n-C18:1) (periplasm), EC 3.1.1.4
   1,2-dioctadec-11-enoyl-sn-glycerol 3-phosphate + H2O → octadecenoate (n-C18:1) + 1-octadec-11-enoyl-sn-glycerol 3-phosphate + H+  (periplasm)
   Genes: pldA

215. Lysophospholipase L1 (2-acylglycerophosphotidate, n-C18:1) (periplasm), EC 3.1.1.5
   1-octadec-11-enoyl-sn-glycerol 3-phosphate + H2O → octadecenoate (n-C18:1) + Glycerol 3-phosphate + H+  (periplasm)
   Genes: tesA

216. Phospholipase A1 (phosphatidylglycerol, n-C18:1) (periplasm), EC 3.1.1.32
   H2O + Phosphatidylglycerol (dioctadec-11-enoyl, n-C18:1) → 2-Acyl-sn-glycero-3-phosphoglycerol (n-C18:1) + octadecenoate (n-C18:1) + H+  (periplasm)
   Genes: pldA

217. Phospholipase A2 (phosphatidylglycerol, n-C18:1) (periplasm), EC 3.1.1.4
   H2O + Phosphatidylglycerol (dioctadec-11-enoyl, n-C18:1) → 1-Acyl-sn-glycero-3-phosphoglycerol (n-C18:1) + octadecenoate (n-C18:1) + H+  (periplasm)
   Genes: pldA

218. Lysophospholipase L1 (2-acylglycerophosphoglycerol, n-C18:1) (periplasm), EC 3.1.1.5
   H2O + 1-Acyl-sn-glycero-3-phosphoglycerol (n-C18:1) → octadecenoate (n-C18:1) + Glycerophosphoglycerol + H+  (periplasm)
   Genes: tesA

219. phosphatidylglycerol phosphate phosphatase (periplasm, n-C14:0), EC 3.1.3.27
   Phosphatidylglycerophosphate (ditetradecanoyl, n-C14:0) + H2O → Phosphatidylglycerol (ditetradecanoyl, n-C14:0) + Phosphate  (periplasm)
   Genes: pgpA or pgpB

220. phosphatidylglycerol phosphate phosphatase (periplasm, n-C14:1), EC 3.1.3.27
   Phosphatidylglycerophosphate (ditetradec-7-enoyl, n-C14:1) + H2O → Phosphatidylglycerol (ditetradec-7-enoyl, n-C14:1) + Phosphate  (periplasm)
   Genes: pgpA or pgpB

221. phosphatidylglycerol phosphate phosphatase (periplasm, n-C16:0), EC 3.1.3.27
   Phosphatidylglycerophosphate (dihexadecanoyl, n-C16:0) + H2O → Phosphatidylglycerol (dihexadecanoyl, n-C16:0) + Phosphate  (periplasm)
   Genes: pgpA or pgpB

222. phosphatidylglycerol phosphate phosphatase (periplasm, n-C16:1), EC 3.1.3.27
   Phosphatidylglycerophosphate (dihexadec-9-enoyl, n-C16:1) + H2O → Phosphatidylglycerol (dihexadec-9-enoyl, n-C16:1) + Phosphate  (periplasm)
   Genes: pgpA or pgpB

223. phosphatidylglycerol phosphate phosphatase (periplasm, n-C18:0), EC 3.1.3.27
   Phosphatidylglycerophosphate (dioctadecanoyl, n-C18:0) + H2O → Phosphatidylglycerol (dioctadecanoyl, n-C18:0) + Phosphate  (periplasm)
   Genes: pgpA or pgpB

224. phosphatidylglycerol phosphate phosphatase (periplasm, n-C18:1), EC 3.1.3.27
   Phosphatidylglycerophosphate (dioctadec-11-enoyl, n-C18:1) + H2O → Phosphatidylglycerol (dioctadec-11-enoyl, n-C18:1) + Phosphate  (periplasm)
   Genes: pgpA or pgpB

225. Phospholipase A1 (phosphatidylethanolamine, n-C12:0) (periplasm), EC 3.1.1.32
   phosphatidylethanolamine (didodecanoyl, n-C12:0) + H2O → Dodecanoate (n-C12:0) + 2-Acyl-sn-glycero-3-phosphoethanolamine (n-C12:0) + H+  (periplasm)
   Genes: pldA

226. Phospholipase A1 (phosphatidylethanolamine, n-C14:0) (periplasm), EC 3.1.1.32
   phosphatidylethanolamine (ditetradecanoyl, n-C14:0) + H2O → 2-Acyl-sn-glycero-3-phosphoethanolamine (n-C14:0) + H+ + tetradecanoate (n-C14:0)  (periplasm)
   Genes: pldA

227. Phospholipase A1 (phosphatidylethanolamine, n-C14:1) (periplasm), EC 3.1.1.32
   H2O + phosphatidylethanolamine (ditetradec-7-enoyl, n-C14:1) → 2-Acyl-sn-glycero-3-phosphoethanolamine (n-C14:1) + tetradecenoate (n-C14:1) + H+  (periplasm)
   Genes: pldA

228. Phospholipase A1 (phosphatidylethanolamine, n-C16:0) (periplasm), EC 3.1.1.32
   H2O + phosphatidylethanolamine (dihexadecanoyl, n-C16:0) → Hexadecanoate (n-C16:0) + 2-Acyl-sn-glycero-3-phosphoethanolamine (n-C16:0) + H+  (periplasm)
   Genes: pldA

229. Phospholipase A1 (phosphatidylethanolamine, n-C16:1) (periplasm), EC 3.1.1.32
   H2O + phosphatidylethanolamine (dihexadec-9enoyl, n-C16:1) → 2-Acyl-sn-glycero-3-phosphoethanolamine (n-C16:1) + H+ + Hexadecenoate (n-C16:1)  (periplasm)
   Genes: pldA

230. Phospholipase A1 (phosphatidylethanolamine, n-C18:0) (periplasm), EC 3.1.1.32
   phosphatidylethanolamine (dioctadecanoyl, n-C18:0) + H2O → 2-Acyl-sn-glycero-3-phosphoethanolamine (n-C18:0) + octadecanoate (n-C18:0) + H+  (periplasm)
   Genes: pldA

231. Phospholipase A1 (phosphatidylethanolamine, n-C18:1) (periplasm), EC 3.1.1.32
   H2O + phosphatidylethanolamine (dioctadec-11-enoyl, n-C18:1) → 2-Acyl-sn-glycero-3-phosphoethanolamine (n-C18:1) + octadecenoate (n-C18:1) + H+  (periplasm)
   Genes: pldA

232. Phospholipase A2 (phosphatidylethanolamine, n-C12:0) (periplasm), EC 3.1.1.4
   phosphatidylethanolamine (didodecanoyl, n-C12:0) + H2O → Dodecanoate (n-C12:0) + 1-Acyl-sn-glycero-3-phosphoethanolamine (n-C12:0) + H+  (periplasm)
   Genes: pldA

233. Lysophospholipase L1 (2-acylglycerophosphoethanolamine, n-C12:0) (periplasm), EC 3.1.1.5
   H2O + 1-Acyl-sn-glycero-3-phosphoethanolamine (n-C12:0) → Dodecanoate (n-C12:0) + sn-Glycero-3-phosphoethanolamine + H+  (periplasm)
   Genes: tesA

234. Glycerophosphodiester phosphodiesterase (Glycerophosphoethanolamine), EC 3.1.4.46
   sn-Glycero-3-phosphoethanolamine + H2O → Ethanolamine + Glycerol 3-phosphate + H+  (periplasm)
   Genes: glpQ

235. Phospholipase A2 (phosphatidylethanolamine, n-C14:0) (periplasm), EC 3.1.1.4
   phosphatidylethanolamine (ditetradecanoyl, n-C14:0) + H2O → 1-Acyl-sn-glycero-3-phosphoethanolamine (n-C14:0) + H+ + tetradecanoate (n-C14:0)  (periplasm)
   Genes: pldA

236. Lysophospholipase L1 (2-acylglycerophosphoethanolamine, n-C14:0) (periplasm), EC 3.1.1.5
   H2O + 1-Acyl-sn-glycero-3-phosphoethanolamine (n-C14:0) → sn-Glycero-3-phosphoethanolamine + H+ + tetradecanoate (n-C14:0)  (periplasm)
   Genes: tesA

237. Phospholipase A2 (phosphatidylethanolamine, n-C14:1) (periplasm), EC 3.1.1.4
   H2O + phosphatidylethanolamine (ditetradec-7-enoyl, n-C14:1) → tetradecenoate (n-C14:1) + 1-Acyl-sn-glycero-3-phosphoethanolamine (n-C14:1) + H+  (periplasm)
   Genes: pldA

238. Lysophospholipase L1 (2-acylglycerophosphoethanolamine, n-C14:1) (periplasm), EC 3.1.1.5
   H2O + 1-Acyl-sn-glycero-3-phosphoethanolamine (n-C14:1) → tetradecenoate (n-C14:1) + sn-Glycero-3-phosphoethanolamine + H+  (periplasm)
   Genes: tesA

239. Phospholipase A2 (phosphatidylethanolamine, n-C16:0) (periplasm), EC 3.1.1.4
   H2O + phosphatidylethanolamine (dihexadecanoyl, n-C16:0) → Hexadecanoate (n-C16:0) + 1-Acyl-sn-glycero-3-phosphoethanolamine (n-C16:0) + H+  (periplasm)
   Genes: pldA

240. Lysophospholipase L1 (2-acylglycerophosphoethanolamine, n-C16:0) (periplasm), EC 3.1.1.5
   H2O + 1-Acyl-sn-glycero-3-phosphoethanolamine (n-C16:0) → Hexadecanoate (n-C16:0) + sn-Glycero-3-phosphoethanolamine + H+  (periplasm)
   Genes: tesA

241. Phospholipase A2 (phosphatidylethanolamine, n-C16:1) (periplasm), EC 3.1.1.4
   phosphatidylethanolamine (dihexadec-9enoyl, n-C16:1) + H2O → 1-Acyl-sn-glycero-3-phosphoethanolamine (n-C16:1) + H+ + Hexadecenoate (n-C16:1)  (periplasm)
   Genes: pldA

242. Lysophospholipase L1 (2-acylglycerophosphoethanolamine, n-C16:1) (periplasm), EC 3.1.1.5
   1-Acyl-sn-glycero-3-phosphoethanolamine (n-C16:1) + H2O → sn-Glycero-3-phosphoethanolamine + H+ + Hexadecenoate (n-C16:1)  (periplasm)
   Genes: tesA

243. Phospholipase A2 (phosphatidylethanolamine, n-C18:0) (periplasm), EC 3.1.1.4
   phosphatidylethanolamine (dioctadecanoyl, n-C18:0) + H2O → octadecanoate (n-C18:0) + 1-Acyl-sn-glycero-3-phosphoethanolamine (n-C18:0) + H+  (periplasm)
   Genes: pldA

244. Lysophospholipase L1 (2-acylglycerophosphoethanolamine, n-C18:0) (periplasm), EC 3.1.1.5
   H2O + 1-Acyl-sn-glycero-3-phosphoethanolamine (n-C18:0) → sn-Glycero-3-phosphoethanolamine + H+ + octadecanoate (n-C18:0)  (periplasm)
   Genes: tesA

245. Phospholipase A2 (phosphatidylethanolamine, n-C18:1) (periplasm), EC 3.1.1.4
   H2O + phosphatidylethanolamine (dioctadec-11-enoyl, n-C18:1) → octadecenoate (n-C18:1) + 1-Acyl-sn-glycero-3-phosphoethanolamine (n-C18:1) + H+  (periplasm)
   Genes: pldA

246. Lysophospholipase L1 (2-acylglycerophosphoethanolamine, n-C18:1) (periplasm), EC 3.1.1.5
   1-Acyl-sn-glycero-3-phosphoethanolamine (n-C18:1) + H2O → sn-Glycero-3-phosphoethanolamine + octadecenoate (n-C18:1) + H+  (periplasm)
   Genes: tesA